Cardiolipin Biosynthesis CL(8:0/10:0/20:0/i-22:0) (SMP0226468)

Organism: Homo sapiens
Category: Metabolite Pathway / Metabolic

Description:
Cardiolipin (CL) is an important component of the inner mitochondrial membrane where it constitutes about 20% of the total lipid composition. It is essential for the optimal function of numerous enzymes that are involved in mitochondrial energy metabolism (Wikipedia). Cardiolipin biosynthesis occurs mainly in the mitochondria, but there also exists an alternative synthesis route for CDP-diacylglycerol that takes place in the endoplasmic reticulum. This second route may supplement this pathway. All membrane-localized enzymes are coloured dark green in the image. First, dihydroxyacetone phosphate (or glycerone phosphate) from glycolysis is used by the cytosolic enzyme glycerol-3-phosphate dehydrogenase [NAD(+)] to synthesize sn-glycerol 3-phosphate. Second, the mitochondrial outer membrane enzyme glycerol-3-phosphate acyltransferase esterifies an acyl-group to the sn-1 position of sn-glycerol 3-phosphate to form 1-acyl-sn-glycerol 3-phosphate (lysophosphatidic acid or LPA). Third, the enzyme 1-acyl-sn-glycerol-3-phosphate acyltransferase converts LPA into phosphatidic acid (PA or 1,2-diacyl-sn-glycerol 3-phosphate) by esterifying an acyl-group to the sn-2 position of the glycerol backbone. PA is then transferred to the inner mitochondrial membrane to continue cardiolipin synthesis. Fourth, magnesium-dependent phosphatidate cytidylyltransferase catalyzes the conversion of PA into CDP-diacylglycerol. Fifth, CDP-diacylglycerol--glycerol-3-phosphate 3-phosphatidyltransferase synthesizes phosphatidylglycerophosphate (PGP). Sixth, phosphatidylglycerophosphatase and protein-tyrosine phosphatase dephosphorylates PGP to form phosphatidylglycerol (PG). Last, cardiolipin synthase catalyzes the synthesis of cardiolipin by transferring a phosphatidyl group from a second CDP-diacylglycerol to PG. It requires a divalent metal cation cofactor.

References:
PMID 16678169, PMID 21173190, PMID 22409430, PMID 18238778, PMID 24549054, PMID 7772607, PMID 14702039, PMID 17974005